De Novo Triacylglycerol Biosynthesis TG(16:0/22:6(4Z,7Z,10Z,13Z,16Z,19Z)/22:6(4Z,7Z,10Z,13Z,16Z,19Z)) (SMP0065466, PW066476)

Organism: Mus musculus
Category: Metabolic

Description
A triglyceride (TG, triacylglycerol, TAG, or triacylglyceride) is an ester derived from glycerol and three fatty acids. Triglycerides are the main constituents of body fat in humans and other animals, as well as vegetable fat. They are also present in the blood to enable the bidirectional transference of adipose fat and blood glucose from the liver, and are a major component of human skin oils (Wikipedia). De novo biosynthesis of triglycerides is also known as the phosphatidic acid pathway, and it is mainly associated with the liver and adipose tissue. All membrane-localized enzymes are coloured dark green in the image. First, dihydroxyacetone phosphate (or glycerone phosphate) from glycolysis is used by the cytosolic enzyme glycerol-3-phosphate dehydrogenase [NAD(+)] to synthesize sn-glycerol 3-phosphate. Second, the mitochondrial outer membrane enzyme glycerol-3-phosphate acyltransferase esterifies an acyl-group to the sn-1 position of sn-glycerol 3-phosphate to form 1-acyl-sn-glycerol 3-phosphate (lysophosphatidic acid or LPA). The next three steps are localized to the endoplasmic reticulum membrane. The enzyme 1-acyl-sn-glycerol-3-phosphate acyltransferase converts LPA into phosphatidic acid (1,2-diacyl-sn-glycerol 3-phosphate) by esterifying an acyl-group to the sn-2 position of the glycerol backbone. Next, magnesium-dependent phosphatidate phosphatase catalyzes the conversion of phosphatidic acid into diacylglycerol. Last, the enzyme diacylglycerol O-acyltransferase synthesizes triacylglycerol from diacylglycerol and a fatty acyl-CoA.

Proteins
Diacylglycerol O-acyltransferase 1 (Dgat1, Q9Z2A7); Glycerol-3-phosphate acyltransferase 1, mitochondrial (Gpam, Q61586); Phosphatidate phosphatase LPIN1 (Lpin1, Q91ZP3); 1-acyl-sn-glycerol-3-phosphate acyltransferase beta (Agpat2, Q8K3K7); Glycerol-3-phosphate dehydrogenase [NAD(+)], cytoplasmic (Gpd1, P13707)

Metabolites
Coenzyme A; DG(16:0/22:6(4Z,7Z,10Z,13Z,16Z,19Z)/0:0); Dihydroxyacetone phosphate; Docosahexaenoyl-CoA; Glycerol 3-phosphate; Hydrogen Ion; LPA(16:0/0:0); NAD; NADH; PA(16:0/22:6(4Z,7Z,10Z,13Z,16Z,19Z)); Palmityl-CoA; Phosphate; TG(16:0/22:6(4Z,7Z,10Z,13Z,16Z,19Z)/22:6(4Z,7Z,10Z,13Z,16Z,19Z)); Water

Reactions and transport
1. NADH + Dihydroxyacetone phosphate + Hydrogen Ion => NAD + Glycerol 3-phosphate; catalysed by Glycerol-3-phosphate dehydrogenase [NAD(+)], cytoplasmic (Gpd1)
2. Palmityl-CoA + Glycerol 3-phosphate => Coenzyme A + LPA(16:0/0:0); catalysed by Glycerol-3-phosphate acyltransferase 1, mitochondrial (Gpam)
3. Transport: LPA(16:0/0:0) [Mitochondrial Outer Membrane] => LPA(16:0/0:0) [Endoplasmic Reticulum Membrane]
4. Docosahexaenoyl-CoA + LPA(16:0/0:0) => Coenzyme A + PA(16:0/22:6(4Z,7Z,10Z,13Z,16Z,19Z)); catalysed by 1-acyl-sn-glycerol-3-phosphate acyltransferase beta (Agpat2)
5. Water + PA(16:0/22:6(4Z,7Z,10Z,13Z,16Z,19Z)) => DG(16:0/22:6(4Z,7Z,10Z,13Z,16Z,19Z)/0:0) + Phosphate; catalysed by Phosphatidate phosphatase LPIN1 (Lpin1)
6. Docosahexaenoyl-CoA + DG(16:0/22:6(4Z,7Z,10Z,13Z,16Z,19Z)/0:0) => Coenzyme A + TG(16:0/22:6(4Z,7Z,10Z,13Z,16Z,19Z)/22:6(4Z,7Z,10Z,13Z,16Z,19Z)); catalysed by Diacylglycerol O-acyltransferase 1 (Dgat1)

Linked pathways
Glycolysis via Dihydroxyacetone phosphate